Planktothrix_agardhii_NIVA-CYA_56_3_net_KBase_model (jackmeersman/ComputationalBiologyResearch): Phenylalanine, tyrosine and tryptophan biosynthesis
Organism: Planktothrix agardhii
18 reactions and 19 genes.
The model file names no subsystems; reactions are grouped by the subsystem or pathway that their identifiers have in BiGG, VMH, KEGG or MetaCyc, so a group may be only a fragment of its pathway.

reaction | equation | compartment | EC | gene rule | PMID
rxn00526_c0: L arogenate NADP oxidoreductase | NADP + Pretyrosine => NADPH + CO2 + L-Tyrosine | cytosol_0 | 1.3.1.78, 1.3.1.79 | kb|g.215753.CDS.404 | -
rxn01739_c0: ATP:shikimate 3-phosphotransferase | ATP + Shikimate <=> ADP + H+ + 3-phosphoshikimate | cytosol_0 | 2.7.1.71 | kb|g.215753.CDS.3405 | -
rxn02476_c0: Phosphoenolpyruvate 3 phosphoshikimate 5 O 1 carboxyvinyl transferase | Phosphoenolpyruvate + 3-phosphoshikimate <=> Phosphate + 5-O--1-Carboxyvinyl-3-phosphoshikimate | cytosol_0 | 2.5.1.19 | kb|g.215753.CDS.2042 | -
rxn01255_c0: 5 O 1 Carboxyvinyl 3 phosphoshikimate phosphate lyase chorismate forming | 5-O--1-Carboxyvinyl-3-phosphoshikimate => Phosphate + Chorismate | cytosol_0 | 4.2.3.5 | kb|g.215753.CDS.1035 | -
rxn00727_c0: Chorismate pyruvate-lyase (amino-accepting) | L-Glutamine + Chorismate => Pyruvate + L-Glutamate + H+ + Anthranilate | cytosol_0 | 4.1.3.27 | (kb|g.215753.CDS.584) and (kb|g.215753.CDS.2756) | -
rxn00791_c0: N 5 Phospho D ribosylanthranilate pyrophosphate phosphoribosyl transferase | Anthranilate + PRPP => PPi + H+ + N-5-phosphoribosyl-anthranilate | cytosol_0 | 2.4.2.18 | kb|g.215753.CDS.865 or kb|g.215753.CDS.2203 | -
rxn02508_c0: N-(5-Phospho-beta-D-ribosyl)anthranilate ketol-isomerase | N-5-phosphoribosyl-anthranilate <=> 1-(2-carboxyphenylamino)-1-deoxyribulose 5-phosphate | cytosol_0 | 5.3.1.24 | kb|g.215753.CDS.2815 | -
rxn02507_c0: 1 2 Carboxyphenylamino 1 deoxy D ribulose 5 phosphate carboxy lyasecyclizing | H+ + 1-(2-carboxyphenylamino)-1-deoxyribulose 5-phosphate => H2O + CO2 + Indoleglycerol phosphate | cytosol_0 | 4.1.1.48 | kb|g.215753.CDS.3247 | -
rxn01682_c0: 1S 2R 1 C indol 3 ylglycerol 3 phosphate D glyceraldehyde 3 phosphate lyase | Indoleglycerol phosphate <=> Glyceraldehyde3-phosphate + indol | cytosol_0 | 4.1.2.8, 4.2.1.20 | ((kb|g.215753.CDS.586) and (kb|g.215753.CDS.2690)) or ((kb|g.215753.CDS.1139)) | -
rxn00474_c0: L serine hydro lyase adding indole L tryptophan forming | L-Serine + indol => H2O + L-Tryptophan | cytosol_0 | 4.2.1.122, 4.2.1.20 | ((kb|g.215753.CDS.2690) and (kb|g.215753.CDS.586)) or ((kb|g.215753.CDS.1139)) | -
rxn01256_c0: Chorismate pyruvatemutase | Chorismate => Prephenate | cytosol_0 | 5.4.99.5 | kb|g.215753.CDS.4499 | -
rxn01000_c0: prephenate hydro lyase decarboxylating phenylpyruvate forming | H+ + Prephenate => H2O + CO2 + Phenylpyruvate | cytosol_0 | 4.2.1.51, 4.2.1.91 | kb|g.215753.CDS.3472 | -
rxn00726_c0: chorismate pyruvate lyase amino accepting anthranilate forming | NH3 + Chorismate => H2O + Pyruvate + H+ + Anthranilate | cytosol_0 | 4.1.3.27 | (kb|g.215753.CDS.584) and (kb|g.215753.CDS.2756) | -
rxn01740_c0: Shikimate NADP 3 oxidoreductase | NADP + Shikimate <=> NADPH + H+ + 3-Dehydroshikimate | cytosol_0 | 1.1.1.25, 1.1.1.282 | kb|g.215753.CDS.4367 | -
rxn01332_c0: Phosphoenolpyruvate D erythrose 4 phosphate C 1 carboxyvinyltransferase phosphate hydrolysing 2 carboxy 2 oxoethyl forming | H2O + Phosphoenolpyruvate + D-Erythrose4-phosphate => Phosphate + DAHP | cytosol_0 | 2.5.1.54, 4.1.2.15 | kb|g.215753.CDS.346 | -
rxn02212_c0: 2 Dehydro 3 deoxy D arabino heptonate 7 phosphate phosphate lyase cyclyzing | DAHP => Phosphate + 5-Dehydroquinate | cytosol_0 | 4.2.3.4 | kb|g.215753.CDS.56 | -
rxn02213_c0: 3-Dehydroquinate hydro-lyase | 5-Dehydroquinate => H2O + 3-Dehydroshikimate | cytosol_0 | 4.2.1.10 | kb|g.215753.CDS.1987 | -
rxn00525_c0: L-arogenate:NAD+ oxidoreductase | NAD + Pretyrosine => NADH + CO2 + L-Tyrosine | cytosol_0 | 1.3.1.43, 1.3.1.79 | kb|g.215753.CDS.404 | -

Genes: kb|g.215753.CDS.586, kb|g.215753.CDS.2690, kb|g.215753.CDS.1139, kb|g.215753.CDS.404, kb|g.215753.CDS.3405, kb|g.215753.CDS.56, kb|g.215753.CDS.584, kb|g.215753.CDS.2756, kb|g.215753.CDS.4499, kb|g.215753.CDS.4367, kb|g.215753.CDS.3472, kb|g.215753.CDS.1035, kb|g.215753.CDS.2815, kb|g.215753.CDS.865, kb|g.215753.CDS.2203, kb|g.215753.CDS.2042, kb|g.215753.CDS.1987, kb|g.215753.CDS.346, kb|g.215753.CDS.3247